Pflur_iSB1139 (auz107/DS_Lab): Thiamine Metabolism
Organism: an organism or community that the file does not name
6 reactions and 7 genes.

- 5-aminoimidazole ribonucleotide + NAD+ → 2 formate + hydroxymethylpyrimidine phosphate + NADH in the cytoplasm. ThiC; thiamine biosynthesis protein, encoded by 1_PFLU0492.
- ATP + hydroxymethylpyrimidine phosphate → 4-amino-5-hydroxymethyl-2-methylpyrimidine-pyrophosphate + ADP in the cytoplasm. phosphohydroxymethylpyrimidine kinase (EC 2.7.4.7), encoded by 1_PFLU5399.
- 4-amino-5-hydroxymethyl-2-methylpyrimidine-pyrophosphate + 4-methyl-5-(beta-hydroxyethyl)thiazole phosphate → diphosphate + thiamine-phosphate in the cytoplasm. ThiE; thiamine biosynthesis-related protein (EC 2.5.1.3), encoded by 1_PFLU5400.
- ATP + thiamine-phosphate ⇌ ADP + thiamine diphosphate in the cytoplasm. thiamine-monophosphate kinase (EC 2.7.4.16), encoded by 1_PFLU5468.
- 1-deoxy-D-xylulose 5-phosphate + L-tyrosine ⇌ 4-hydroxybenzyl alcohol + 4-methyl-5-(beta-hydroxyethyl)thiazole phosphate in the cytoplasm. Thiazole synthase, encoded by 1_PFLU5773 and 1_PFLU0349 and 1_PFLU5774.
- ATP + hydroxymethylpyrimidine → ADP + hydroxymethylpyrimidine phosphate in the cytoplasm. hydroxymethylpyrimidine kinase (EC 2.7.1.49), encoded by 1_PFLU5399.

Genes: 1_PFLU5400, 1_PFLU0492, 1_PFLU5773, 1_PFLU0349, 1_PFLU5774, 1_PFLU5399, 1_PFLU5468